One subsystem of Generic genome-scale metabolic model of Homo sapiens (QuantitativeBiology/ai-hackathon-humangem), a genome-scale metabolic model of Homo sapiens: 4018 reactions and 538 genes (part 20 of 22).

- salsolinol [cytosol] ⇌ salsolinol [extracellular]. Facilitated Diffusion Through Uniport Oct2 into Extracellular Space (EC 7.6.2.2), encoded by SLC22A2. PMID 17460754.
- 2-oxobutyrate [extracellular] + H+ [extracellular] ⇌ 2-oxobutyrate [cytosol] + H+ [cytosol]. Transport by Monocarboxylate Transporter-2 into Extracellular Space, encoded by SLC16A7. PMID 9786900, 17502341.
- 2-oxobutyrate [cytosol] + H+ [cytosol] → 2-oxobutyrate [mitochondria] + H+ [mitochondria]. transport of 2-oxobutyrate (cytosol to mitochondria), encoded by SLC16A8 or SLC16A6 or SLC16A7 or SLC16A3 or SLC16A1 or SLC16A4 or SLC16A5. PMID 12107270, 12739169, 12829793, 17245649, 18375207, 8476015, 8557697, 9786900.
- 2-oxobutyrate [mitochondria] + H+ [inner mitochondria] → 2-oxobutyrate [cytosol] + H+ [mitochondria]. transport of 2-oxobutyrate (cytosol to mitochondria), encoded by SLC16A8 or SLC16A6 or SLC16A7 or SLC16A3 or SLC16A1 or SLC16A4 or SLC16A5. PMID 17603022, 6240978, 7876265.
- ATP [cytosol] + H2O [cytosol] + protoporphyrin [cytosol] → ADP [cytosol] + H+ [cytosol] + Pi [cytosol] + protoporphyrin [extracellular]. Transport by ABCg2 into Extracellular Space (EC 7.6.2.2), encoded by ABCG2. PMID 20705604.
- H+ [cytosol] + tyramine [cytosol] ⇌ H+ [extracellular] + tyramine [extracellular]. Tyraminium Proton Symport, Cytosol (EC 7.6.2.2), encoded by SLC29A4. PMID 16099839.
- tyramine [cytosol] ⇌ tyramine [extracellular]. Tyraminium Transport, Cytosol (EC 7.6.2.2), encoded by SLC22A2 or SLC22A3 or SLC22A1. PMID 16722235.
- H+ [cytosol] + tryptamine [cytosol] ⇌ H+ [extracellular] + tryptamine [extracellular]. Tryptaminium Transport, Cytosol, encoded by SLC29A4. PMID 16099839, 22396231.
- Na+ [extracellular] + selenomethionine [extracellular] → Na+ [cytosol] + selenomethionine [cytosol]. Transport in via Sodium Symport into Extracellular Space, encoded by (CLTRN and SLC6A19) or (ACE2 and SLC6A19) or SLC38A1 or SLC38A2 or SLC22A5. PMID 2723818.
- selenomethionine [extracellular] ⇌ selenomethionine [cytosol]. Assumed Passive Diffusion into Extracellular Space, no gene assigned.
- 5(S)-HEPE [cytosol] + ATP [cytosol] + H2O [cytosol] → 5(S)-HEPE [extracellular] + ADP [cytosol] + H+ [cytosol] + Pi [cytosol]. Transport (ATP-Dependent) into Extracellular Space, encoded by ABCC1 or ABCC4. PMID 18353444, 23945567.
- 5,15-DiHETE [cytosol] + ATP [cytosol] + H2O [cytosol] → 5,15-DiHETE [extracellular] + ADP [cytosol] + H+ [cytosol] + Pi [cytosol]. Transport (ATP-Dependent) into Extracellular Space (EC 7.6.2.2), encoded by ABCC1 or ABCC4. PMID 18353444, 23945567.
- 15-deoxy-prostaglandin J2 [cytosol] + ATP [cytosol] + H2O [cytosol] → 15-deoxy-prostaglandin J2 [extracellular] + ADP [cytosol] + H+ [cytosol] + Pi [cytosol]. Transport (ATP-Dependent) into Extracellular Space, encoded by ABCC1 or ABCC4. PMID 12835412, 18353444.
- 11-dehydro-thromboxane B2 [cytosol] + ATP [cytosol] + H2O [cytosol] → 11-dehydro-thromboxane B2 [extracellular] + ADP [cytosol] + H+ [cytosol] + Pi [cytosol]. Transport (ATP-Dependent) into Extracellular Space (EC 7.6.2.2), encoded by ABCC1 or ABCC4. PMID 12835412, 18353444.
- quinonoid dihydrobiopterin [extracellular] ⇌ quinonoid dihydrobiopterin [cytosol]. Transport by Ent1/Ent2 into Extracellular Space, no gene assigned. PMID 20956085.
- ATP [cytosol] + H2O [cytosol] + sphingosine-1-phosphate [cytosol] → ADP [cytosol] + H+ [cytosol] + Pi [cytosol] + sphingosine-1-phosphate [extracellular]. Export Mediated by ATP Binding Cassette (ABC) Transporters (EC 7.6.2.2), encoded by ABCC1 or ABCA1.
- 1,3-diaminopropane [cytosol] ⇌ 1,3-diaminopropane [extracellular]. Facilitated Diffusion Through Uniport Octs Transporters into Extracellular Space, encoded by SLC22A2 or SLC22A3 or SLC22A1. PMID 23458604, 21128598.
- 3,4-dihydroxyphenylacetate [cytosol] ⇌ 3,4-dihydroxyphenylacetate [extracellular]. (3, 4-Dihydroxyphenyl)Acetate (Dopac) Transport, Cytosol, encoded by SLC22A8 or SLC22A6. PMID 14737013.
- 3,4-dihydroxymandelate [cytosol] ⇌ 3,4-dihydroxymandelate [extracellular]. 3, 4-Dihydroxymandelate Transport, Cytosol, encoded by SLC22A8 or SLC22A6. PMID 14737013.
- 5-methoxytryptophol [cytosol] ⇌ 5-methoxytryptophol [extracellular]. 5-Methoxytryptophol Transport, Cytosol, encoded by SLC22A8 or SLC22A6. PMID 14737013.
- isobutyrylglycine [mitochondria] → isobutyrylglycine [cytosol]. Transport of Isobutyrylglycine into Cytosol, no gene assigned. PMID 20836999.
- isobutyrylglycine [cytosol] → isobutyrylglycine [extracellular]. Transport of Isobutyrylglycine into Extracellular Space (EC 3.1.2.2), no gene assigned. PMID 20836999.
- N-acetyl-L-cysteine [mitochondria] ⇌ N-acetyl-L-cysteine [cytosol]. Transport of N-Acetyl-L-Cysteine into Cytosol, no gene assigned.
- N-acetyl-L-cysteine [cytosol] ⇌ N-acetyl-L-cysteine [extracellular]. Transport of N-Acetyl-L-Cysteine into Extracellular Space, no gene assigned.
- 4-coumarate [mitochondria] ⇌ 4-coumarate [cytosol]. Transport of Trans-4-Coumarate, Mitochondrial, no gene assigned.
- 4-hydroxybenzoate [cytosol] → 4-hydroxybenzoate [extracellular]. Transport of 4-Hydroxybenzoate, Extracellular Space, no gene assigned.
- succinate semialdehyde [mitochondria] ⇌ succinate semialdehyde [cytosol]. Transport of Succinic Semialdehyde, Mitochondrial, no gene assigned.
- succinate semialdehyde [cytosol] ⇌ succinate semialdehyde [extracellular]. Transport of Succinic Semialdehyde, Extracellular Space (EC 3.1.2.2), no gene assigned.
- 15(R)-HEPE [endoplasmic reticulum] + ATP [endoplasmic reticulum] + H2O [endoplasmic reticulum] → 15(R)-HEPE [cytosol] + ADP [endoplasmic reticulum] + H+ [endoplasmic reticulum] + Pi [endoplasmic reticulum]. Transport of 15(R)-HEPE, Endoplasmatic Reticulum, Active Transport, no gene assigned. PMID 24653705, 9831619, 5555776, 23104810.
- 15(R)-HEPE [cytosol] + ATP [cytosol] + H2O [cytosol] → 15(R)-HEPE [extracellular] + ADP [cytosol] + H+ [cytosol] + Pi [cytosol]. Transport of 15(R)-HEPE, Extracellular Space, Active Transport (EC 3.1.2.2), no gene assigned. PMID 24653705, 9831619, 5555776, 23104810.
- ecgonine-methyl ester [endoplasmic reticulum] ⇌ ecgonine-methyl ester [cytosol]. Transport of Succinic Semialdehyde, Mitochondrial, no gene assigned.
- ecgonine-methyl ester [cytosol] ⇌ ecgonine-methyl ester [extracellular]. Transport of Succinic Semialdehyde, Extracellular Space, no gene assigned.
- 12-hydroxy-arachidonate [endoplasmic reticulum] + ATP [endoplasmic reticulum] + H2O [endoplasmic reticulum] → 12-hydroxy-arachidonate [cytosol] + ADP [endoplasmic reticulum] + H+ [endoplasmic reticulum] + Pi [endoplasmic reticulum]. transport of 12-hydroxy-arachidonate (cytosol to endoplasmic reticulum), no gene assigned. PMID 9831619, 5555776, 23104810.
- 12-hydroxy-arachidonate [cytosol] + ATP [cytosol] + H2O [cytosol] → 12-hydroxy-arachidonate [extracellular] + ADP [cytosol] + H+ [cytosol] + Pi [cytosol]. Transport of 12 Hydroxy Arachidonic Acid, Extracellular Space, Active Transport, no gene assigned. PMID 9831619, 5555776, 23104810.
- 18-hydroxy-arachidonate [endoplasmic reticulum] + ATP [endoplasmic reticulum] + H2O [endoplasmic reticulum] → 18-hydroxy-arachidonate [cytosol] + ADP [endoplasmic reticulum] + H+ [endoplasmic reticulum] + Pi [endoplasmic reticulum]. transport of 18-hydroxy-arachidonate (cytosol to endoplasmic reticulum), no gene assigned. PMID 9831619, 5555776, 23104810.
- 18-hydroxy-arachidonate [cytosol] + ATP [cytosol] + H2O [cytosol] → 18-hydroxy-arachidonate [extracellular] + ADP [cytosol] + H+ [cytosol] + Pi [cytosol]. Transport of 18 Hydroxy Arachidonic Acid, Extracellular Space, Active Transport, no gene assigned. PMID 9831619, 5555776, 23104810.
- squalene [endoplasmic reticulum] → squalene [cytosol]. Transport of Squalene, Endoplasmatic Reticulum, within Chylomicron, no gene assigned. PMID 10998465.
- squalene [cytosol] → squalene [extracellular]. Transport of Squalene, Extracellular Space, within Chylomicron, no gene assigned. PMID 10998465.
- 5-guanidino-2-oxopentanoate [peroxisome] ⇌ 5-guanidino-2-oxopentanoate [cytosol]. Transport of 5-Guanidino-2-Oxopentanoic Acid, Peroxisomal, encoded by PXMP2. PMID 19352492. PXMP2 forms a non-selective pore in the peroxisomal membrane; Pxmp2-/- mice keep part of this permeability (PMID:19352492)
- 5-guanidino-2-oxopentanoate [cytosol] ⇌ 5-guanidino-2-oxopentanoate [extracellular]. Transport of 5-Guanidino-2-Oxopentanoic Acid, Extracellular, no gene assigned.
- ATP [cytosol] + dehydroepiandrosterone [cytosol] + H2O [cytosol] → ADP [cytosol] + dehydroepiandrosterone [extracellular] + H+ [cytosol] + Pi [cytosol]. Transport of 3Beta-Hydroxyandrost-5-En-17-One, no gene assigned. PMID 15448171.
- 16alpha-hydroxydehydroepiandrosterone [endoplasmic reticulum] + ATP [cytosol] + H2O [cytosol] → 16alpha-hydroxydehydroepiandrosterone [cytosol] + ADP [cytosol] + H+ [cytosol] + Pi [cytosol]. Transport of 16Alpha-Hydroxydehydroepiandrosterone, Endoplasmatic Reticulum, no gene assigned. PMID 15290871.
- 16alpha-hydroxydehydroepiandrosterone [cytosol] + ATP [cytosol] + H2O [cytosol] → 16alpha-hydroxydehydroepiandrosterone [extracellular] + ADP [cytosol] + H+ [cytosol] + Pi [cytosol]. Transport of 16Alpha-Hydroxydehydroepiandrosterone, Extracellular, encoded by ABCB1. PMID 15290871.
- 5alpha-androstane-3,17-dione [endoplasmic reticulum] + ATP [cytosol] + H2O [cytosol] → 5alpha-androstane-3,17-dione [cytosol] + ADP [cytosol] + H+ [cytosol] + Pi [cytosol]. Transport of 5Alpha-Androstane-3, 17-Dione, Endoplasmatic Reticulum, no gene assigned. PMID 15290871.
- 5alpha-androstane-3,17-dione [cytosol] + ATP [cytosol] + H2O [cytosol] → 5alpha-androstane-3,17-dione [extracellular] + ADP [cytosol] + H+ [cytosol] + Pi [cytosol]. Transport of 5Alpha-Androstane-3, 17-Dione, Extracellular, encoded by ABCB1. PMID 15290871.
- ATP [cytosol] + estrone [cytosol] + H2O [cytosol] → ADP [cytosol] + estrone [extracellular] + H+ [cytosol] + Pi [cytosol]. Transport of Estrone, Extracellular, no gene assigned. PMID 15290871, 11105986.
- 2-hydroxyestrone [cytosol] + ATP [cytosol] + H2O [cytosol] → 2-hydroxyestrone [extracellular] + ADP [cytosol] + H+ [cytosol] + Pi [cytosol]. Transport of 2-Hydroxyestrone, Extracellular, no gene assigned. PMID 15290871, 11105986.
- cholesterol-ester-palm [endoplasmic reticulum] → cholesterol-ester-palm [cytosol]. transport of cholesterol-ester-palm (cytosol to endoplasmic reticulum), no gene assigned. PMID 10998465.
- cholesterol-ester-palm [cytosol] → cholesterol-ester-palm [extracellular]. Transport of Cholesterol-Ester-Palm, Extracellular Space, within Lipoproteins, no gene assigned. PMID 10998465.
- 24-hydroxycholesterol [endoplasmic reticulum] → 24-hydroxycholesterol [cytosol]. transport of 24-hydroxycholesterol (cytosol to endoplasmic reticulum), no gene assigned. PMID 10998465.
- 24-hydroxycholesterol [cytosol] → 24-hydroxycholesterol [extracellular]. transport of 24-hydroxycholesterol (cytosol to extracellular), no gene assigned. PMID 10998465.
- 26-hydroxycholesterol [cytosol] → 26-hydroxycholesterol [extracellular]. Transport of 26-Hydroxycholesterol, Extracellular Space, within Lipoproteins, no gene assigned. PMID 10998465.
- 25-hydroxycholesterol [endoplasmic reticulum] → 25-hydroxycholesterol [cytosol]. Transport of 25-Hydroxycholesterol, Endoplasmatic Reticulum, within Lipoproteins, no gene assigned. PMID 10998465.
- 25-hydroxycholesterol [cytosol] → 25-hydroxycholesterol [extracellular]. Transport of 25-Hydroxycholesterol, Extracellular Space, within Lipoproteins, no gene assigned. PMID 10998465.
- desmosterol [endoplasmic reticulum] → desmosterol [cytosol]. Transport of Desmosterol, Endoplasmatic Reticulum, within Lipoproteins, no gene assigned. PMID 10998465.
- desmosterol [cytosol] → desmosterol [extracellular]. Transport of Desmosterol, Extracellular Space, within Lipoproteins, no gene assigned. PMID 10998465.
- 3-iodo-L-tyrosine [cytosol] + Na+ [extracellular] ⇌ 3-iodo-L-tyrosine [extracellular] + Na+ [cytosol]. Transport of 3-Iodo-L-Tyrosine, no gene assigned.
- 3,5-diiodo-L-tyrosine [cytosol] + Na+ [extracellular] ⇌ 3,5-diiodo-L-tyrosine [extracellular] + Na+ [cytosol]. Transport of 3, 5-Diiodo-L-Tyrosine, no gene assigned.
- 13-cis-retinoate [cytosol] ⇌ 13-cis-retinoate [extracellular]. Transport of 13-Cis-Retinoate, no gene assigned.
- 9-cis-retinoate [cytosol] ⇌ 9-cis-retinoate [extracellular]. Transport of 9-Cis-Retinoate, no gene assigned.
- 2,5-dihydroxybenzoate [cytosol] ⇌ 2,5-dihydroxybenzoate [extracellular]. 2, 5-Dihydroxybenzoate Diffusion, Cytosol, no gene assigned.
- formyl-N-acetyl-5-methoxykynurenamine [cytosol] ⇌ formyl-N-acetyl-5-methoxykynurenamine [extracellular]. Formyl-N-Acetyl-5-Methoxykynurenamine Diffusion, Cytosol, no gene assigned.
- peroxynitrite [cytosol] ⇌ peroxynitrite [extracellular]. Peroxynitrite Diffusion, Cytosol, no gene assigned. PMID 19267456.
- homocysteine-thiolactone [cytosol] ⇌ homocysteine-thiolactone [extracellular]. Transport of HomocysteineThiolactone, no gene assigned. PMID 22406444.
- ATP [cytosol] + gamma-glutamyl-cysteine [cytosol] + H2O [cytosol] → ADP [cytosol] + gamma-glutamyl-cysteine [extracellular] + H+ [cytosol] + Pi [cytosol]. Transport (ATP-Dependent) into Extracellular Space, no gene assigned. PMID 12897433.
- melatonin [cytosol] → melatonin [extracellular]. Melatonin Diffusion, Cytosol, no gene assigned. PMID 15649735.
- 6-hydroxymelatonin [cytosol] → 6-hydroxymelatonin [extracellular]. 6-Hydroxymelatonin Diffusion, Cytosol, no gene assigned.
- picolinic acid [cytosol] ⇌ picolinic acid [extracellular]. Assumed Passive Diffusion into Extracellular Space, no gene assigned.
- uroporphyrin I [cytosol] ⇌ uroporphyrin I [extracellular]. Assumed Passive Diffusion into Extracellular Space, no gene assigned.
- porphobilinogen [cytosol] ⇌ porphobilinogen [extracellular]. Assumed Passive Diffusion into Extracellular Space, no gene assigned.
- propane-1,2-diol [cytosol] ⇌ propane-1,2-diol [extracellular]. Assumed Passive Diffusion into Extracellular Space, no gene assigned.
- S-adenosylmethioninamine [cytosol] ⇌ S-adenosylmethioninamine [extracellular]. Assumed Passive Diffusion into Extracellular Space, no gene assigned. PMID 12031851.
- L-xylulose [cytosol] ⇌ L-xylulose [extracellular]. Assumed Passive Diffusion into Extracellular Space, no gene assigned.
- D-xylulose [cytosol] ⇌ D-xylulose [extracellular]. Assumed Passive Diffusion into Extracellular Space, no gene assigned.
- D-gluconic acid [cytosol] ⇌ D-gluconic acid [extracellular]. Assumed Passive Diffusion into Extracellular Space, no gene assigned.
- malonic-dialdehyde [cytosol] ⇌ malonic-dialdehyde [extracellular]. Assumed Passive Diffusion into Extracellular Space, no gene assigned. PMID 7132582.
- Methanethiol [cytosol] ⇌ Methanethiol [extracellular]. Assumed Passive Diffusion into Extracellular Space, no gene assigned.
- imidazole-4-acetate [extracellular] ⇌ imidazole-4-acetate [cytosol]. Assumed Passive Diffusion into Extracellular Space, no gene assigned.
- sphinganine [extracellular] ⇌ sphinganine [cytosol]. Passive Diffusion into Extracellular Space, no gene assigned. PMID 16009329, 25133174.
- sphinganine [cytosol] ⇌ sphinganine [endoplasmic reticulum]. transport of sphinganine (cytosol to endoplasmic reticulum), no gene assigned.
- sphinganine [cytosol] ⇌ sphinganine [nucleus]. transport of sphinganine (cytosol to nucleus), no gene assigned. PMID 29937227, 32530796. Lipid with no transporter: the outer nuclear membrane is continuous with the ER and joins the inner nuclear membrane at the nuclear pores, so the lipid reaches the nuclear envelope and inner nuclear membrane by lateral diffusion in this continuous membrane (PMID:29937227, PMID:32530796).
- sphinganine [cytosol] ⇌ sphinganine [Golgi apparatus]. Sphinganine Intracellular Transport, no gene assigned.
- 2-arachidonoylglycerol [cytosol] ⇌ 2-arachidonoylglycerol [extracellular]. Assumed Passive Diffusion into Extracellular Space, no gene assigned. PMID 16808043, 25817877.
- 12,13-hydroxyoctadec-9(z)-enoate [cytosol] + ATP [cytosol] + H2O [cytosol] → 12,13-hydroxyoctadec-9(z)-enoate [extracellular] + ADP [cytosol] + H+ [cytosol] + Pi [cytosol]. Transport (ATP-Dependent) into Extracellular Space, no gene assigned. PMID 9831619, 5555776, 23104810.
- 9,10-hydroxyoctadec-12(Z)-enoate [cytosol] + ATP [cytosol] + H2O [cytosol] → 9,10-hydroxyoctadec-12(Z)-enoate [extracellular] + ADP [cytosol] + H+ [cytosol] + Pi [cytosol]. Transport (ATP-Dependent) into Extracellular Space, no gene assigned. PMID 9831619, 5555776, 23104810.
- fructose-1,6-bisphosphate [cytosol] ⇌ fructose-1,6-bisphosphate [extracellular]. Transport to Extracellular Space, no gene assigned.
- cocaine [extracellular] ⇌ cocaine [cytosol]. Transport of Cocaine, no gene assigned.
- cocaine [cytosol] ⇌ cocaine [endoplasmic reticulum]. Transport of Cocaine, Endoplasmic Reticulum, no gene assigned.
- 5-amino-2-oxopentanoic acid [peroxisome] ⇌ 5-amino-2-oxopentanoic acid [cytosol]. Transport of 5-Amino-2-Oxopentanoic Acid, Peroxisome, encoded by PXMP2. PMID 19352492. PXMP2 forms a non-selective pore in the peroxisomal membrane; Pxmp2-/- mice keep part of this permeability (PMID:19352492)
- 5-amino-2-oxopentanoic acid [cytosol] ⇌ 5-amino-2-oxopentanoic acid [extracellular]. Transport of 5-Amino-2-Oxopentanoic Acid, Extracellular, no gene assigned.
- lanosterol [endoplasmic reticulum] → lanosterol [cytosol]. Transport of Lanosterol, Endoplasmic Reticulum, no gene assigned.
- lanosterol [cytosol] → lanosterol [extracellular]. Transport of Lanosterol, no gene assigned. PMID 10998465.
- apoB100 [cytosol] ⇌ apoB100 [extracellular]. Transport of Apo B, Extracellular, no gene assigned.
- apoC1 [cytosol] ⇌ apoC1 [extracellular]. Transport of Apo C1, Extracellular, no gene assigned.
- apoC2 [cytosol] ⇌ apoC2 [extracellular]. Transport of Apo C2, Extracellular, no gene assigned.
- apoC3 [cytosol] ⇌ apoC3 [extracellular]. Transport of Apo C3, Extracellular, no gene assigned.
- apoE [cytosol] ⇌ apoE [extracellular]. Transport of Apo E, Extracellular, no gene assigned.
- Dopamine 4-O-Sulphate [cytosol] → Dopamine 4-O-Sulphate [extracellular]. Dopamine 4-0-Sulfate Transport (Diffusion), no gene assigned. PMID 23826355.
- ATP [cytosol] + H2O [cytosol] + Dopamine-4-O-Glucuronide [cytosol] → ADP [cytosol] + H+ [cytosol] + Pi [cytosol] + Dopamine-4-O-Glucuronide [extracellular]. Dopamine 4-O-Glucuronide Transport (EC 7.6.2.2), encoded by ABCC1.
- ATP [cytosol] + H2O [cytosol] + Dopamine-3-O-Glucuronide [cytosol] → ADP [cytosol] + H+ [cytosol] + Pi [cytosol] + Dopamine-3-O-Glucuronide [extracellular]. Dopamine 3-O-Glucuronide Transport (EC 7.6.2.2), encoded by ABCC1. PMID 8640791.
- 5-S-glutathionyl-L-dopa [cytosol] + ATP [cytosol] + H2O [cytosol] → 5-S-glutathionyl-L-dopa [extracellular] + ADP [cytosol] + H+ [cytosol] + Pi [cytosol]. Transport of 5-S-Glutathionyl-L-Dopa (EC 7.6.2.2), encoded by RALBP1 or ABCC1. PMID 9164836.
- 5-S-cysteinyldopa [cytosol] ⇌ 5-S-cysteinyldopa [extracellular]. Transport of 5-S-Cysteinyldopa, no gene assigned.
- 5-S-glutathionyl-aminochrome reduced [cytosol] + ATP [cytosol] + H2O [cytosol] → 5-S-glutathionyl-aminochrome reduced [extracellular] + ADP [cytosol] + H+ [cytosol] + Pi [cytosol]. Transport of 4-S-Glutathionyl-5, 6-Dihydroxyindoline, no gene assigned.
- 5-S-Cysteinyldopamine [cytosol] ⇌ 5-S-Cysteinyldopamine [extracellular]. Transport of 5-S-Cysteinyldopamine, no gene assigned.
- 5-S-glutathionyl-dopamine [cytosol] + ATP [cytosol] + H2O [cytosol] → 5-S-glutathionyl-dopamine [extracellular] + ADP [cytosol] + H+ [cytosol] + Pi [cytosol]. Transport of 5-S-Glutathionyl-Dopamine (EC 7.6.2.2), encoded by RALBP1 or ABCC1.
- 6,7-dihydroxy-1,2,3,4-tetrahydroisoquinoline [cytosol] ⇌ 6,7-dihydroxy-1,2,3,4-tetrahydroisoquinoline [extracellular]. Transport of 6, 7-Dihydroxy-1, 2, 3, 4-Tetrahydroisoquinoline, no gene assigned. PMID 8420138.
- 1,2-dehydrosalsolinol [cytosol] ⇌ 1,2-dehydrosalsolinol [extracellular]. Transport of 6, 7-Dihydroxy-1, 2, 3, 4-Tetrahydroisoquinoline, no gene assigned. PMID 8420138.
- GA1 [extracellular] → GA1 [lysosome]. Ganglioside Ga1 (Asialo Gm1) Endocytosis, no gene assigned.
- GM1alpha [extracellular] → GM1alpha [lysosome]. Ganglioside Gm1A Endocytosis, no gene assigned.
- GM2alpha [extracellular] → GM2alpha [lysosome]. Ganglioside Gm2A Endocytosis, no gene assigned.
- GD3 [extracellular] → GD3 [Golgi apparatus]. Ganglioside Gd3 Endocytosis, no gene assigned.
- GD3 [extracellular] → GD3 [lysosome]. Ganglioside Gd3 Endocytosis, no gene assigned.
- GD3 [lysosome] → GD3 [cytosol]. Transport of Gd3, Lysosomal, no gene assigned.
- GD3 [cytosol] → GD3 [mitochondria]. Transport of Gd3, Mitochondrial, no gene assigned.
- Ganglioside Gm1 [extracellular] → Ganglioside Gm1 [Golgi apparatus]. Ganglioside Gm1 Endocytosis, no gene assigned.
- Ganglioside Gm1 [extracellular] → Ganglioside Gm1 [lysosome]. Ganglioside Gm1 Endocytosis, no gene assigned.
- GM2 [extracellular] → GM2 [Golgi apparatus]. Ganglioside Gm2 Endocytosis, no gene assigned.
- GM2 [extracellular] → GM2 [lysosome]. Ganglioside Gm2 Endocytosis, no gene assigned.
- NH4+ [cytosol] ⇌ NH4+ [endoplasmic reticulum]. Ammonia Er Transport, Diffusion, no gene assigned.
- 19-hydroxytestosterone [cytosol] ⇌ 19-hydroxytestosterone [endoplasmic reticulum]. Omega Hydroxy Testosterone Transport, no gene assigned.
- UDP-galactose [cytosol] ⇌ UDP-galactose [nucleus]. transport of UDP-galactose (cytosol to nucleus), no gene assigned.
- UDP-galactose [cytosol] → UDP-galactose [endoplasmic reticulum]. UDPgalactose Transport, Endoplasmatic Reticulum, no gene assigned.
- (9Z,12Z,15Z,18Z)-tetracosatetraenoyl-CoA [cytosol] ⇌ (9Z,12Z,15Z,18Z)-tetracosatetraenoyl-CoA [mitochondria]. Fatty Acid Intracellular Transport, Mitochondrial, no gene assigned.
- (6Z,9Z,12Z,15Z,18Z)-tetracosapentaenoyl-CoA [cytosol] ⇌ (6Z,9Z,12Z,15Z,18Z)-tetracosapentaenoyl-CoA [mitochondria]. Fatty Acid Intracellular Transport, Mitochondrial, no gene assigned.
- (9Z,12Z,15Z,18Z,21Z)-tetracosapentaenoyl-CoA [cytosol] ⇌ (9Z,12Z,15Z,18Z,21Z)-tetracosapentaenoyl-CoA [mitochondria]. Fatty Acid Intracellular Transport, Mitochondrial, no gene assigned.
- Phytoceramide [cytosol] → Phytoceramide [Golgi apparatus]. Phytoceramide Transport, Golgi Apparatus, no gene assigned.
- Phytoceramide [cytosol] → Phytoceramide [endoplasmic reticulum]. Phytoceramide Transport, Endoplasmatic Reticulum, no gene assigned.
- sphingosine [cytosol] ⇌ sphingosine [nucleus]. transport of sphingosine (cytosol to nucleus), no gene assigned. PMID 29937227, 32530796. Lipid with no transporter: the outer nuclear membrane is continuous with the ER and joins the inner nuclear membrane at the nuclear pores, so the lipid reaches the nuclear envelope and inner nuclear membrane by lateral diffusion in this continuous membrane (PMID:29937227, PMID:32530796).
- sphingosine [cytosol] ⇌ sphingosine [Golgi apparatus]. Sphingosine Intracellular Transport, no gene assigned.
- dihydroceramide pool [cytosol] → dihydroceramide pool [Golgi apparatus]. Dihydroceramide Transport, Golgi Apparatus, no gene assigned.
- dihydroceramide pool [cytosol] → dihydroceramide pool [endoplasmic reticulum]. Dihydroceramide Transport, Endoplasmatic Reticulum, no gene assigned.
- phytosphingosine [Golgi apparatus] → phytosphingosine [cytosol]. Phytosphingosine Transport, from Golgi to Cytosol (Flippase?), no gene assigned.
- phytosphingosine [endoplasmic reticulum] → phytosphingosine [cytosol]. Phytosphingosine Transport, from Er to Cytosol (Flippase?), no gene assigned.
- 3,4-Dihydroxyphenylethanol [extracellular] ⇌ 3,4-Dihydroxyphenylethanol [cytosol]. Transport of 3, 4-Dihydroxyphenylethanol via Passive Diffusion, no gene assigned.
- D-galactosyl-N-acylsphingosine [cytosol] ⇌ D-galactosyl-N-acylsphingosine [endoplasmic reticulum]. Galactocerebroside Intracellular Transport, no gene assigned.
- D-galactosyl-N-acylsphingosine [cytosol] ⇌ D-galactosyl-N-acylsphingosine [nucleus]. transport of D-galactosyl-N-acylsphingosine (cytosol to nucleus), no gene assigned. PMID 29937227, 32530796. Lipid with no transporter: the outer nuclear membrane is continuous with the ER and joins the inner nuclear membrane at the nuclear pores, so the lipid reaches the nuclear envelope and inner nuclear membrane by lateral diffusion in this continuous membrane (PMID:29937227, PMID:32530796).
- ceramide pool [cytosol] ⇌ ceramide pool [nucleus]. transport of ceramide pool (cytosol to nucleus), no gene assigned. PMID 29937227, 32530796. Lipid with no transporter: the outer nuclear membrane is continuous with the ER and joins the inner nuclear membrane at the nuclear pores, so the lipid reaches the nuclear envelope and inner nuclear membrane by lateral diffusion in this continuous membrane (PMID:29937227, PMID:32530796).
- GD1a [Golgi apparatus] → GD1a [cytosol]. Transport of Gd1A, no gene assigned.
- GD1a [cytosol] ⇌ GD1a [nucleus]. transport of GD1a (cytosol to nucleus), no gene assigned. PMID 29937227, 32530796. Lipid with no transporter: the outer nuclear membrane is continuous with the ER and joins the inner nuclear membrane at the nuclear pores, so the lipid reaches the nuclear envelope and inner nuclear membrane by lateral diffusion in this continuous membrane (PMID:29937227, PMID:32530796).
- ADP [Golgi apparatus] + ATP [cytosol] → ADP [cytosol] + ATP [Golgi apparatus]. ADP/ATP Transporter, Golgi, no gene assigned.
- GD1b [cytosol] ⇌ GD1b [lysosome]. Transport of Gd1B, no gene assigned.
- PAP [lysosome] → PAP [cytosol]. Adenosine 3', 5'-Bisphosphate Lysosome Transport, no gene assigned.
- ATP [cytosol] + H2O [cytosol] + Cholic acid-24glucuronide, CA-24G [cytosol] → ADP [cytosol] + H+ [cytosol] + Pi [cytosol] + Cholic acid-24glucuronide, CA-24G [extracellular]. Glucuronidated bile acid excretion (CA-24G), encoded by ABCC2 or ABCC3 or ABCG2. PMID 10529008, 25210150.
- Cholic acid-24glucuronide, CA-24G [cytosol] ⇌ Cholic acid-24glucuronide, CA-24G [endoplasmic reticulum]. Glucuronidated Compound Transport (CA-24G), no gene assigned.
- ATP [cytosol] + H2O [cytosol] + Chenodeoxycholic acid-24glucuronide, CDCA-24G [cytosol] → ADP [cytosol] + H+ [cytosol] + Pi [cytosol] + Chenodeoxycholic acid-24glucuronide, CDCA-24G [extracellular]. Glucuronidated bile acid excretion (CDCA-24G), encoded by ABCC2 or ABCB11 or ABCC3 or ABCG2. PMID 10529008, 25210150.
- Chenodeoxycholic acid-24glucuronide, CDCA-24G [cytosol] ⇌ Chenodeoxycholic acid-24glucuronide, CDCA-24G [endoplasmic reticulum]. Glucuronidated Compound Transport (CDCA-24G), no gene assigned.
- ATP [cytosol] + H2O [cytosol] + Chenodeoxycholic acid-3glucuronide, CDCA-3G [cytosol] → ADP [cytosol] + H+ [cytosol] + Pi [cytosol] + Chenodeoxycholic acid-3glucuronide, CDCA-3G [extracellular]. Glucuronidated bile acid excretion (CDCA-3G), encoded by ABCC2 or ABCB11 or ABCC3 or ABCG2. PMID 10529008, 25210150.
- Chenodeoxycholic acid-3glucuronide, CDCA-3G [cytosol] ⇌ Chenodeoxycholic acid-3glucuronide, CDCA-3G [endoplasmic reticulum]. Glucuronidated Compound Transport (CDCA-3G), no gene assigned.
- ATP [cytosol] + H2O [cytosol] + Deoxycholic acid-24glucuronide, CDA-24G [cytosol] → ADP [cytosol] + H+ [cytosol] + Pi [cytosol] + Deoxycholic acid-24glucuronide, CDA-24G [extracellular]. Glucuronidated bile acid excretion (DCA-24g), encoded by ABCC2 or ABCB11 or ABCC3 or ABCG2. PMID 10529008, 25210150.
- Deoxycholic acid-24glucuronide, CDA-24G [cytosol] ⇌ Deoxycholic acid-24glucuronide, CDA-24G [endoplasmic reticulum]. Glucuronidated Compound Transport (DCA-24g), no gene assigned.
- ATP [cytosol] + H2O [cytosol] + Deoxycholic acid-3glucuronide, CDA-3G [cytosol] → ADP [cytosol] + H+ [cytosol] + Pi [cytosol] + Deoxycholic acid-3glucuronide, CDA-3G [extracellular]. Glucuronidated bile acid excretion (DCA-3G), encoded by ABCC2 or ABCB11 or ABCC3 or ABCG2. PMID 10529008, 25210150.
- Deoxycholic acid-3glucuronide, CDA-3G [cytosol] ⇌ Deoxycholic acid-3glucuronide, CDA-3G [endoplasmic reticulum]. Glucuronidated Compound Transport (DCA-3G), no gene assigned.
- ATP [cytosol] + H2O [cytosol] + Hyocholic acid-24glucuronide, HCA-24G [cytosol] → ADP [cytosol] + H+ [cytosol] + Pi [cytosol] + Hyocholic acid-24glucuronide, HCA-24G [extracellular]. Glucuronidated bile acid excretion (HCA-24G), encoded by ABCC2 or ABCB11 or ABCC3 or ABCG2. PMID 10529008, 25210150.
- Hyocholic acid-24glucuronide, HCA-24G [cytosol] ⇌ Hyocholic acid-24glucuronide, HCA-24G [endoplasmic reticulum]. Glucuronidated Compound Transport (HCA-24G), no gene assigned.
- ATP [cytosol] + H2O [cytosol] + Hyocholic acid-6glucuronide, HCA-6G [cytosol] → ADP [cytosol] + H+ [cytosol] + Pi [cytosol] + Hyocholic acid-6glucuronide, HCA-6G [extracellular]. Glucuronidated bile acid excretion (HCA-6G), encoded by ABCC2 or ABCB11 or ABCC3 or ABCG2. PMID 10529008, 25210150.
- Hyocholic acid-6glucuronide, HCA-6G [cytosol] ⇌ Hyocholic acid-6glucuronide, HCA-6G [endoplasmic reticulum]. Glucuronidated Compound Transport (HCA-6G), no gene assigned.
- ATP [cytosol] + H2O [cytosol] + Hyodeoxycholic acid-24glucuronide, HDCA-24G [cytosol] → ADP [cytosol] + H+ [cytosol] + Pi [cytosol] + Hyodeoxycholic acid-24glucuronide, HDCA-24G [extracellular]. Glucuronidated bile acid excretion (HDCA-24G), encoded by ABCC2 or ABCB11 or ABCC3 or ABCG2. PMID 10529008, 25210150.
- Hyodeoxycholic acid-24glucuronide, HDCA-24G [cytosol] ⇌ Hyodeoxycholic acid-24glucuronide, HDCA-24G [endoplasmic reticulum]. Glucuronidated Compound Transport (HDCA-24G), no gene assigned.
- ATP [cytosol] + H2O [cytosol] + Hyodeoxycholic acid-6glucuronide, HDCA-6G [cytosol] → ADP [cytosol] + H+ [cytosol] + Pi [cytosol] + Hyodeoxycholic acid-6glucuronide, HDCA-6G [extracellular]. Glucuronidated bile acid excretion (HDCA-6G), encoded by ABCC2 or ABCB11 or ABCC3 or ABCG2. PMID 10529008, 25210150.
- Hyodeoxycholic acid-6glucuronide, HDCA-6G [cytosol] ⇌ Hyodeoxycholic acid-6glucuronide, HDCA-6G [endoplasmic reticulum]. Glucuronidated Compound Transport (HDCA-6G), no gene assigned.
- ATP [cytosol] + H2O [cytosol] + Lithocholic acid-24glucuronide, CDCA-24G [cytosol] → ADP [cytosol] + H+ [cytosol] + Pi [cytosol] + Lithocholic acid-24glucuronide, CDCA-24G [extracellular]. Glucuronidated bile acid excretion (LCA-24G), encoded by ABCC2 or ABCB11 or ABCC3 or ABCG2. PMID 10529008, 25210150.
- Lithocholic acid-24glucuronide, CDCA-24G [cytosol] ⇌ Lithocholic acid-24glucuronide, CDCA-24G [endoplasmic reticulum]. Glucuronidated Compound Transport (LCA-24G), no gene assigned.
- ATP [cytosol] + H2O [cytosol] + Lithocholic acid-3glucuronide, CDCA-3G [cytosol] → ADP [cytosol] + H+ [cytosol] + Pi [cytosol] + Lithocholic acid-3glucuronide, CDCA-3G [extracellular]. Glucuronidated bile acid excretion (LCA-3G), encoded by ABCC2 or ABCB11 or ABCC3 or ABCG2. PMID 10529008, 25210150.
- Lithocholic acid-3glucuronide, CDCA-3G [cytosol] ⇌ Lithocholic acid-3glucuronide, CDCA-3G [endoplasmic reticulum]. Glucuronidated Compound Transport (LCA-3G), no gene assigned.
- hyodeoxycholate [cytosol] ⇌ hyodeoxycholate [endoplasmic reticulum]. Bile salt transport (hyodeoxycholic acid), no gene assigned. PMID 15975683.
- 1-alpha,25-dihydroxyvitamin D2 [mitochondria] ⇌ 1-alpha,25-dihydroxyvitamin D2 [cytosol]. 1A25HVITD2tm, no gene assigned.
- 1-alpha,25-dihydroxyvitamin D2 [cytosol] ⇌ 1-alpha,25-dihydroxyvitamin D2 [extracellular]. 1A25HVITD2t, no gene assigned.
- D-glucurono-6,3-lactone [cytosol] ⇌ D-glucurono-6,3-lactone [mitochondria]. GLACtm, no gene assigned.
- H+ [inner mitochondria] + Pi [inner mitochondria] → H+ [mitochondria] + Pi [mitochondria]. PIt2mi, encoded by SLC25A3.
- H+ [inner mitochondria] → H+ [mitochondria]. Htmi, encoded by SLC25A14 or UCP1 or SLC25A27 or UCP3 or UCP2.
- dAMP [cytosol] ⇌ dAMP [nucleus]. transport of dAMP (cytosol to nucleus), no gene assigned.
- RNA [nucleus] → RNA [cytosol]. transport of RNA (cytosol to nucleus), encoded by NUP160 and TPR and NDC1 and NUP133 and NUP37 and SEH1L and NUP50 and NUP188 and RAE1 and NUP93 and NUP88 and NUP98 and NUP107 and NUP155 and GLE1 and NUP43 and NUP153 and NUP85 and NUP214 and NUP210 and NUP42 and NUP54 and NUP58 and RANBP2 and AHCTF1 and NUP205 and SEC13 and DDX19B and NUP35 and POM121 and NUP62. PMID 25836925.
- MAM00185c [cytosol] ⇌ MAM00185m [mitochondria]. MAR20113, no gene assigned.
- AMP [cytosol] ⇌ AMP [peroxisome]. MAR20115, encoded by SLC25A17. PMID 22185573.
- ADP [cytosol] ⇌ ADP [peroxisome]. MAR20116, encoded by SLC25A17. PMID 22185573.
- CoA [peroxisome] + FMN [cytosol] ⇌ CoA [cytosol] + FMN [peroxisome]. MAR20118, encoded by SLC25A17. PMID 22185573.
- FAD [peroxisome] + FMN [cytosol] ⇌ FAD [cytosol] + FMN [peroxisome]. MAR20119, encoded by SLC25A17. PMID 22185573.
- FMN [cytosol] + NAD+ [peroxisome] ⇌ FMN [peroxisome] + NAD+ [cytosol]. MAR20120, encoded by SLC25A17. PMID 22185573.
- AMP [peroxisome] + FMN [cytosol] ⇌ AMP [cytosol] + FMN [peroxisome]. MAR20121, encoded by SLC25A17. PMID 22185573.
- ADP [peroxisome] + FMN [cytosol] ⇌ ADP [cytosol] + FMN [peroxisome]. MAR20122, encoded by SLC25A17. PMID 22185573.
- CoA [peroxisome] + FAD [cytosol] ⇌ CoA [cytosol] + FAD [peroxisome]. MAR20123, encoded by SLC25A17. PMID 22185573.
- FAD [cytosol] + NAD+ [peroxisome] ⇌ FAD [peroxisome] + NAD+ [cytosol]. MAR20124, encoded by SLC25A17. PMID 22185573.
- AMP [peroxisome] + FAD [cytosol] ⇌ AMP [cytosol] + FAD [peroxisome]. MAR20125, encoded by SLC25A17. PMID 22185573.
- ADP [peroxisome] + FAD [cytosol] ⇌ ADP [cytosol] + FAD [peroxisome]. MAR20126, encoded by SLC25A17. PMID 22185573.
- CoA [peroxisome] + NAD+ [cytosol] ⇌ CoA [cytosol] + NAD+ [peroxisome]. MAR20127, encoded by SLC25A17. PMID 22185573.
- AMP [peroxisome] + NAD+ [cytosol] ⇌ AMP [cytosol] + NAD+ [peroxisome]. MAR20128, encoded by SLC25A17. PMID 22185573.
- ADP [peroxisome] + NAD+ [cytosol] ⇌ ADP [cytosol] + NAD+ [peroxisome]. MAR20129, encoded by SLC25A17. PMID 22185573.
- AMP [cytosol] + CoA [peroxisome] ⇌ AMP [peroxisome] + CoA [cytosol]. MAR20130, encoded by SLC25A17. PMID 22185573.
- ADP [cytosol] + CoA [peroxisome] ⇌ ADP [peroxisome] + CoA [cytosol]. MAR20131, encoded by SLC25A17. PMID 22185573.
- GTP [cytosol] ⇌ GTP [mitochondria]. MAR20165, encoded by SLC25A36 or SLC25A33. PMID 25320081.
- (2R)-pristanic acid [cytosol] + ATP [cytosol] + H2O [cytosol] → (2R)-pristanic acid [extracellular] + ADP [cytosol] + H+ [cytosol] + Pi [cytosol]. Transport (ATP-Dependent) into Extracellular Space, no gene assigned. PMID 9831619, 5555776, 23104810.
- 5-deoxyadenosine [mitochondria] ⇌ 5-deoxyadenosine [cytosol]. Export of 5'-deoxyadenosine from mitochondria, no gene assigned. PMID 34126623.
- 5-deoxyadenosine [cytosol] ⇌ 5-deoxyadenosine [extracellular]. transport of 5-deoxyadenosine (cytosol to extracellular), no gene assigned.
- 1,2-D-glucosyl-5-D-(galactosyloxy)-L-lysine-procollagen [cytosol] → 1,2-D-glucosyl-5-D-(galactosyloxy)-L-lysine-procollagen [extracellular]. Transport of 1,2-D-glucosyl-5-D-(galactosyloxy)-L-lysine-procollagen (Cytosol to Extracellular), no gene assigned. PMID 7982970, 20470363. Stands in for secretory-pathway export of procollagen; the lysine modifications (MAR06983-MAR06985) occur in the ER lumen, see #335.
- (S)-dihydroorotate [cytosol] ⇌ (S)-dihydroorotate [extracellular]. (S)-dihydroorotate transport, cytosol to extracellular, no gene assigned. PMID 30643150.
- cholesterol [cytosol] ⇌ cholesterol [extracellular]. transport of cholesterol (cytosol to extracellular), encoded by NPC1L1.
- biotin [cytosol] + H+ [cytosol] ⇌ biotin [mitochondria] + H+ [mitochondria]. Biotin Reversible Transport via Proton Symport, Mitochondria (EC 3.5.1.12), encoded by SLC16A1. PMID 12949353, 15121743, 16011464.
- biotin [extracellular] + H+ [cytosol] → biotin [cytosol] + H+ [extracellular]. Biotin Uptake (Antiport), no gene assigned. PMID 14770311, 15623830.
- biotin [cytosol] → biotin [extracellular]. Release of Biotin Across the Basolatral Membrane, no gene assigned. PMID 1953660, 21749321. https://doi.org/10.1258/000456306775141713 chapter 16, page 339-340
- biotin [extracellular] + H+ [extracellular] → biotin [cytosol] + H+ [cytosol]. transport of biotin (cytosol to extracellular), encoded by SLC16A1.
- biotin [cytosol] ⇌ biotin [nucleus]. transport of biotin (cytosol to nucleus), no gene assigned.
- biotin [extracellular] + 2 Na+ [extracellular] → biotin [cytosol] + 2 Na+ [cytosol]. Biotin Transport via Sodium Symport, encoded by SLC5A6. PMID 10329687, 10334869, 12646417, 15561972, 9516450.
- ATP [cytosol] + Ca2+ [cytosol] + H2O [cytosol] → ADP [cytosol] + Ca2+ [extracellular] + H+ [cytosol] + Pi [cytosol]. transport of Ca2+ (cytosol to extracellular), PMCA (EC 7.2.2.10), encoded by ATP2B4 or ATP2B3 or ATP2B1 or ATP2B2. PMID 691040, 8396145.

Subsystem: Transport reactions